Fructose and mannose metabolism in an organism or community that the file does not name
Subsystem of ML_bin_25_pep (JianfengLiu1/Biohydrogen_GEMs_iMeta), a genome-scale metabolic model of an organism or community that the file does not name. It holds 5 reactions and 4 genes.
The model file names no subsystems; reactions are grouped by the subsystem or pathway that their identifiers have in BiGG, VMH, KEGG or MetaCyc, so a group may be only a fragment of its pathway.

reaction | equation | compartment | EC | gene rule | PMID
A6PAG | ATP + D-Galactose -> ADP + D-Galactose 6-phosphate + H+ | cytosol | - | - | -
CD6P | CTP + D-Fructose 6-phosphate -> CDP + D-Fructose 1,6-bisphosphate + H+ | cytosol | - | ML_bin_25_GM002562 | -
ID6P | D-Fructose 6-phosphate + ITP -> D-Fructose 1,6-bisphosphate + H+ + IDP | cytosol | - | ML_bin_25_GM002562 | -
Mannose 1 phosphate guanylyltransferase | GTP + H+ + D-Mannose 1-phosphate -> GDP-D-mannose + Diphosphate | cytosol | 2.7.7.13 | ML_bin_25_GM000326 or ML_bin_25_GM001652 or ML_bin_25_GM002710 | -
UTP:D-fructose-6-phosphate 1-phosphotransferase EC:2.7.1.11 | D-Fructose 6-phosphate + UTP -> D-Fructose 1,6-bisphosphate + H+ + UDP | cytosol | - | ML_bin_25_GM002562 | -

Genes: ML_bin_25_GM002562, ML_bin_25_GM000326, ML_bin_25_GM001652, ML_bin_25_GM002710